Organism: Homo sapiens
Category: Metabolic

## Description
A triglyceride (TG, triacylglycerol, TAG, or triacylglyceride) is an ester derived from glycerol and three fatty acids. Triglycerides are the main constituents of body fat in humans and other animals, as well as vegetable fat. They are also present in the blood to enable the bidirectional transference of adipose fat and blood glucose from the liver, and are a major component of human skin oils. (Wikipedia) De novo biosynthesis of triglycerides is also known as the phosphatidic acid pathway, and it is mainly associated with the liver and adipose tissue. All membrane-localized enzymes are coloured dark green in the image. First, dihydroxyacetone phosphate (or glycerone phosphate) from glycolysis is used by the cytosolic enzyme glycerol-3-phosphate dehydrogenase [NAD(+)] to synthesize sn-glycerol 3-phosphate. Second, the mitochondrial outer membrane enzyme glycerol-3-phosphate acyltransferase esterifies an acyl-group to the sn-1 position of sn-glycerol 3-phosphate to form 1-acyl-sn-glycerol 3-phosphate (lysophosphatidic acid or LPA). The next three steps are localized to the endoplasmic reticulum membrane. The enzyme 1-acyl-sn-glycerol-3-phosphate acyltransferase converts LPA into phosphatidic acid (1,2-diacyl-sn-glycerol 3-phosphate) by esterifying an acyl-group to the sn-2 position of the glycerol backbone. Next, magnesium-dependent phosphatidate phosphatase catalyzes the conversion of phosphatidic acid into diacylglycerol. Last, the enzyme diacylglycerol O-acyltransferase synthesizes triacylglycerol from diacylglycerol and a fatty acyl-CoA.

## Proteins
Glycerol-3-phosphate acyltransferase 1, mitochondrial (GPAM, Q9HCL2); Glycerol-3-phosphate dehydrogenase [NAD(+)], cytoplasmic (GPD1, P21695); 1-acyl-sn-glycerol-3-phosphate acyltransferase alpha (AGPAT1, Q99943); Diacylglycerol O-acyltransferase 1 (DGAT1, O75907); Phosphatidate phosphatase LPIN1 (LPIN1, Q14693)

## Metabolites
Coenzyme A; DG(i-20:0/22:0/0:0); Dihydroxyacetone phosphate; Docosanoyl-CoA; Glycerol 3-phosphate; Hydrogen Ion; Isoeicosanoyl-CoA; LPA(i-20:0/0:0); NAD; NADH; PA(i-20:0/22:0); Palmityl-CoA; Phosphate; TG(i-20:0/22:0/16:0); Water

## Reactions
1. NADH + Dihydroxyacetone phosphate + Hydrogen Ion => NAD + Glycerol 3-phosphate; catalysed by Glycerol-3-phosphate dehydrogenase [NAD(+)], cytoplasmic (GPD1)
2. Isoeicosanoyl-CoA + Glycerol 3-phosphate => Coenzyme A + LPA(i-20:0/0:0); catalysed by Glycerol-3-phosphate acyltransferase 1, mitochondrial (GPAM)
3. LPA(i-20:0/0:0) + Docosanoyl-CoA => Coenzyme A + PA(i-20:0/22:0); catalysed by 1-acyl-sn-glycerol-3-phosphate acyltransferase alpha (AGPAT1)
4. Water + PA(i-20:0/22:0) => DG(i-20:0/22:0/0:0) + Phosphate; catalysed by Phosphatidate phosphatase LPIN1 (LPIN1)
5. DG(i-20:0/22:0/0:0) + Palmityl-CoA => Coenzyme A + TG(i-20:0/22:0/16:0); catalysed by Diacylglycerol O-acyltransferase 1 (DGAT1)

## Linked pathways
Glycolysis via Dihydroxyacetone phosphate

## References
PMID 18238778, PMID 21873652, PMID 16214399, PMID 8944226, PMID 24549054, PMID 7772607, PMID 14702039, PMID 17974005

Pathway: De Novo Triacylglycerol Biosynthesis TG(i-20:0/22:0/16:0) (SMP0040161, PW041065)